FSW8-bin-1_model_KBase_model (celawson87/reverseEcology): Pyrimidine metabolism
Organism: an organism or community that the file does not name
33 reactions and 32 genes.
The model file names no subsystems; reactions are grouped by the subsystem or pathway that their identifiers have in BiGG, VMH, KEGG or MetaCyc, so a group may be only a fragment of its pathway.

1. ATP:CMP phosphotransferase (rxn00364_c0), EC 2.7.4.14, 2.7.4.25
   ATP + CMP + H+ <-> ADP + CDP  (cytosol_0)
   Genes: FSW8-bin-1.genome.CDS.1556

2. ATP CDP phosphotransferase (rxn00409_c0), EC 2.7.4.6
   ATP + CDP <-> ADP + CTP  (cytosol_0)
   Genes: FSW8-bin-1.genome.CDS.1716

3. UTP:ammonia ligase(ADP-forming) (rxn00410_c0), EC 6.3.4.2
   ATP + NH3 + UTP <-> ADP + Phosphate + CTP + 2 H+  (cytosol_0)
   Genes: ((FSW8-bin-1.genome.CDS.1566)) or ((FSW8-bin-1.genome.CDS.2872))

4. ATP dCMP phosphotransferase (rxn01219_c0), EC 2.7.4.14, 2.7.4.25
   ATP + H+ + dCMP <-> ADP + dCDP  (cytosol_0)
   Genes: FSW8-bin-1.genome.CDS.1556

5. ATP dCDP phosphotransferase (rxn01673_c0), EC 2.7.4.6
   ATP + dCDP <-> ADP + dCTP  (cytosol_0)
   Genes: FSW8-bin-1.genome.CDS.1716

6. dCTP aminohydrolase (dUMP-forming) (rxn05059_c0), EC 3.5.4.30
   2 H2O + dCTP <-> PPi + NH3 + H+ + dUMP  (cytosol_0)
   Genes: FSW8-bin-1.genome.CDS.2455

7. ATP:deoxyuridine 5'-phosphotransferase (rxn01518_c0), EC 2.7.1.21
   ATP + Deoxyuridine <-> ADP + H+ + dUMP  (cytosol_0)
   Genes: FSW8-bin-1.genome.CDS.1916

8. ATP dUMP phosphotransferase (rxn01517_c0), EC 2.7.4.4, 2.7.4.9
   ATP + H+ + dUMP <-> ADP + dUDP  (cytosol_0)
   Genes: FSW8-bin-1.genome.CDS.2844

9. ATP dUDP phosphotransferase (rxn01678_c0), EC 2.7.4.6
   ATP + dUDP <-> ADP + dUTP  (cytosol_0)
   Genes: FSW8-bin-1.genome.CDS.1716

10. dUTP nucleotidohydrolase (rxn01519_c0), EC 3.6.1.19, 3.6.1.23
   H2O + dUTP -> PPi + 2 H+ + dUMP  (cytosol_0)
   Genes: ((FSW8-bin-1.genome.CDS.2765)) or ((FSW8-bin-1.genome.CDS.2316))

11. 2 Deoxyuridine 5 monophosphate phosphohydrolase (rxn01521_c0), EC 3.1.3.5
   H2O + dUMP -> Phosphate + Deoxyuridine  (cytosol_0)
   Genes: FSW8-bin-1.genome.CDS.1729

12. deoxyuridine:orthophosphate 2-deoxy-D-ribosyltransferase (rxn01799_c0), EC 2.4.2.1, 2.4.2.23, 2.4.2.3
   Phosphate + Deoxyuridine <-> Uracil + deoxyribose-1-phosphate  (cytosol_0)
   Genes: FSW8-bin-1.genome.CDS.2451

13. uracil hydro lyase adding D ribose 5 phosphatepseudouridine 5 phosphate forming (rxn00776_c0), EC 3.2.-.-, 4.2.1.70
   Uracil + ribose-5-phosphate -> H2O + Pseudouridine 5'-phosphate  (cytosol_0)
   Genes: ((FSW8-bin-1.genome.CDS.2382) and (FSW8-bin-1.genome.CDS.1682)) or ((FSW8-bin-1.genome.CDS.2800) and (FSW8-bin-1.genome.CDS.1560))

14. UMP diphosphate phospho alpha D ribosyltransferase (rxn00711_c0), EC 2.4.2.9
   Uracil + PRPP -> PPi + H+ + UMP  (cytosol_0)
   Genes: (FSW8-bin-1.genome.CDS.2836) and (FSW8-bin-1.genome.CDS.2836 or FSW8-bin-1.genome.CDS.2553)

15. ATP UMP phosphotransferase (rxn00119_c0), EC 2.7.4.14, 2.7.4.22, 2.7.4.4
   ATP + H+ + UMP <-> ADP + UDP  (cytosol_0)
   Genes: ((FSW8-bin-1.genome.CDS.2373)) or ((FSW8-bin-1.genome.CDS.2844))

16. thymidine phosphate deoxy alpha D ribosyltransferase (rxn01146_c0), EC 2.4.2.2, 2.4.2.4
   Phosphate + Thymidine <-> Thymine + deoxyribose-1-phosphate  (cytosol_0)
   Genes: FSW8-bin-1.genome.CDS.2454

17. Cytosine aminohydrolase (rxn00717_c0), EC 3.5.4.1
   H2O + H+ + Cytosine -> NH3 + Uracil  (cytosol_0)
   Genes: FSW8-bin-1.genome.CDS.2554

18. Orotidine 5 phosphate diphosphate phospho alpha D ribosyl transferase (rxn01362_c0), EC 2.4.2.10
   PRPP + Orotate -> PPi + H+ + Orotidylic acid  (cytosol_0)
   Genes: ((FSW8-bin-1.genome.CDS.2186)) or ((FSW8-bin-1.genome.CDS.2188))

19. orotidine 5 phosphate carboxy lyase UMP forming (rxn00710_c0), EC 4.1.1.23
   H+ + Orotidylic acid -> CO2 + UMP  (cytosol_0)
   Genes: FSW8-bin-1.genome.CDS.2842

20. (S)-Dihydroorotate amidohydrolase (rxn01465_c0), EC 3.5.2.3
   H2O + S-Dihydroorotate <-> H+ + N-Carbamoyl-L-aspartate  (cytosol_0)
   Genes: ((FSW8-bin-1.genome.CDS.2838)) or ((FSW8-bin-1.genome.CDS.2517))

21. ITP:cytidine 5'-phosphotransferase (rxn00707_c0), EC 2.7.1.48
   ITP + Cytidine <-> CMP + H+ + IDP  (cytosol_0)
   Genes: FSW8-bin-1.genome.CDS.1556

22. 5-Methylcytosine aminohydrolase (rxn01025_c0), EC 3.5.4.1
   H2O + H+ + 5-Methylcytosine -> NH3 + Thymine  (cytosol_0)
   Genes: FSW8-bin-1.genome.CDS.2554

23. P1 P4 bis5 uridyl tetraphosphate uridylohydrolase (rxn00714_c0), EC 3.6.1.17
   H2O + UppppU -> UTP + H+ + UMP  (cytosol_0)
   Genes: FSW8-bin-1.genome.CDS.1823

24. UTP L glutamine amido ligase ADP forming (rxn00412_c0), EC 6.3.4.2
   H2O + ATP + L-Glutamine + UTP -> ADP + Phosphate + L-Glutamate + CTP + 2 H+  (cytosol_0)
   Genes: ((FSW8-bin-1.genome.CDS.1566)) or ((FSW8-bin-1.genome.CDS.2872))

25. ATP UDP phosphotransferase (rxn00117_c0), EC 2.7.4.6
   ATP + UDP <-> ADP + UTP  (cytosol_0)
   Genes: FSW8-bin-1.genome.CDS.1716

26. hydrogen carbonate L glutamine amido ligase ADP forming carbamate phosphorylating (rxn00414_c0), EC 6.3.5.5
   H2O + 2 ATP + L-Glutamine + H2CO3 -> 2 ADP + Phosphate + L-Glutamate + 2 H+ + Carbamoylphosphate  (cytosol_0)
   Genes: (FSW8-bin-1.genome.CDS.2840) and (FSW8-bin-1.genome.CDS.2839)

27. Carbamoyl-phosphate:L-aspartate carbamoyltransferase (rxn01018_c0), EC 2.1.3.2
   L-Aspartate + Carbamoylphosphate -> Phosphate + H+ + N-Carbamoyl-L-aspartate  (cytosol_0)
   Genes: FSW8-bin-1.genome.CDS.2837

28. ATP:thymidine 5'-phosphotransferase (rxn01143_c0), EC 2.7.1.21
   ATP + Thymidine <-> ADP + H+ + dTMP  (cytosol_0)
   Genes: FSW8-bin-1.genome.CDS.1916

29. ATP:dTMP phosphotransferase (rxn01513_c0), EC 2.7.4.12, 2.7.4.13, 2.7.4.9
   ATP + H+ + dTMP <-> ADP + dTDP  (cytosol_0)
   Genes: FSW8-bin-1.genome.CDS.2136

30. ATP dTDP phosphotransferase (rxn01512_c0), EC 2.7.4.6
   ATP + dTDP <-> ADP + TTP  (cytosol_0)
   Genes: FSW8-bin-1.genome.CDS.1716

31. Deoxycytidine aminohydrolase (rxn01800_c0), EC 3.5.4.14, 3.5.4.5
   H2O + H+ + Deoxycytidine -> NH3 + Deoxyuridine  (cytosol_0)
   Genes: ((FSW8-bin-1.genome.CDS.2455)) or ((FSW8-bin-1.genome.CDS.2087))

32. Cytidine aminohydrolase (rxn01368_c0), EC 3.5.4.5
   H2O + H+ + Cytidine -> NH3 + Uridine  (cytosol_0)
   Genes: ((FSW8-bin-1.genome.CDS.2455)) or ((FSW8-bin-1.genome.CDS.2087))

33. NADPH oxidized thioredoxin oxidoreductase (rxn05289_c0), EC 1.6.4.5, 1.8.1.9
   NADPH + H+ + trdox <-> NADP + trdrd  (cytosol_0)
   Genes: FSW8-bin-1.genome.CDS.2233